# Butanoate metabolism - Serratia sp. SCBI
KEGG pathway sers00650
Organism: Serratia sp. SCBI (Prokaryotes > Bacteria > Enterobacteria > Serratia)
The steps and any description are KEGG's general ones. This genome's genes are matched to them by orthology.
Only part of this genome's gene assignments is listed here.
Class: Metabolism > Carbohydrate metabolism

GABA (gamma-Aminobutyrate) shunt (module M00027, partly present):
Step 1: L-Glutamate => 4-Aminobutanoate. Reaction R00261.
Step 2: 4-Aminobutanoate <=> Succinate semialdehyde. 4-Aminobutanoate + 2-Oxoglutarate <=> Succinate semialdehyde + L-Glutamate (R01648, EC 2.6.1.19). Catalysed by 4-aminobutyrate aminotransferase: SERRSCBI_20575.
Step 3: Succinate semialdehyde => Succinate. Succinate semialdehyde + NAD+ + H2O <=> Succinate + NADH + H+ (R00713, EC 1.2.1.16). Catalysed by succinate-semialdehyde dehydrogenase / glutarate-semialdehyde dehydrogenase: SERRSCBI_11920, SERRSCBI_14950, SERRSCBI_19720, SERRSCBI_20570. Alternatively: Succinate semialdehyde + NADP+ + H2O <=> Succinate + NADPH + H+ (R00714, EC 1.2.1.16, 1.2.1.79). Catalysed by succinate-semialdehyde dehydrogenase / glutarate-semialdehyde dehydrogenase: SERRSCBI_11920, SERRSCBI_14950, SERRSCBI_19720, SERRSCBI_20570.

Further reactions:
  Acetyl-CoA <=> Acetoacetyl-CoA. 2 Acetyl-CoA <=> CoA + Acetoacetyl-CoA (R00238, EC 2.3.1.9). Catalysed by acetyl-CoA C-acetyltransferase: SERRSCBI_02570.
  Acetoacetate <=> (R)-3-Hydroxybutanoate. (R)-3-Hydroxybutanoate + NAD+ <=> Acetoacetate + NADH + H+ (R01361, EC 1.1.1.30). Catalysed by 3-hydroxybutyrate dehydrogenase: SERRSCBI_02585.
  Acetoacetate <=> Acetoacetyl-CoA. Succinyl-CoA + Acetoacetate <=> Succinate + Acetoacetyl-CoA (R00410, EC 2.8.3.5). Catalysed by 3-oxoacid CoA-transferase subunit A: SERRSCBI_02560; 3-oxoacid CoA-transferase subunit B: SERRSCBI_02565.
  Succinate <=> Fumarate. Quinone + Succinate <=> Hydroquinone + Fumarate (R02164, EC 1.3.5.1). Catalysed by succinate dehydrogenase flavoprotein subunit: sdhA (SERRSCBI_05810); succinate dehydrogenase iron-sulfur subunit: sdhB (SERRSCBI_05815); succinate dehydrogenase cytochrome b subunit: sdhC (SERRSCBI_05800); succinate dehydrogenase membrane anchor subunit: sdhD (SERRSCBI_05805); succinate dehydrogenase flavoprotein subunit: SERRSCBI_01635; succinate dehydrogenase iron-sulfur subunit: SERRSCBI_01630; succinate dehydrogenase subunit C: SERRSCBI_01625; succinate dehydrogenase subunit D: SERRSCBI_01620.
  (R)-Malate <=> Pyruvate. (R)-Malate + NAD+ <=> Pyruvate + CO2 + NADH + H+ (R00215, EC 1.1.1.83). Catalysed by tartrate dehydrogenase/decarboxylase / D-malate dehydrogenase: SERRSCBI_19705.
  Pyruvate => Acetyl-CoA. Acetyl-CoA + Formate <=> CoA + Pyruvate (R00212, EC 2.3.1.54). Catalysed by formate C-acetyltransferase: SERRSCBI_08105.
  Pyruvate => (S)-2-Acetolactate. (S)-2-Acetolactate + CO2 <=> 2 Pyruvate (R00226, EC 2.2.1.6). Catalysed by acetolactate synthase I/II/III large subunit: SERRSCBI_03295, SERRSCBI_03370, SERRSCBI_17225, SERRSCBI_19765, SERRSCBI_22735; acetolactate synthase I/III small subunit: SERRSCBI_03290, ilvH (SERRSCBI_03375); acetolactate synthase II small subunit: ilvM (SERRSCBI_22730).
  (S)-2-Acetolactate => (R)-Acetoin. (S)-2-Acetolactate <=> (R)-Acetoin + CO2 (R02948, EC 4.1.1.5). Catalysed by acetolactate decarboxylase: SERRSCBI_17230.
  (R)-Acetoin <=> (R,R)-Butane-2,3-diol. (R,R)-Butane-2,3-diol + NAD+ <=> (R)-Acetoin + NADH + H+ (R02946, EC 1.1.1.4). Catalysed by alcohol / (R,R)-butanediol / aldehyde dehydrogenase: SERRSCBI_11475.
  Diacetyl => (S)-Acetoin. Diacetyl + NADH + H+ <=> (S)-Acetoin + NAD+ (R09078, EC 1.1.1.304). Catalysed by meso-butanediol dehydrogenase / (S,S)-butanediol dehydrogenase / diacetyl reductase: SERRSCBI_09755.
  (S)-Acetoin <=> (S,S)-Butane-2,3-diol. (S,S)-Butane-2,3-diol + NAD+ <=> (S)-Acetoin + NADH + H+ (R03707, EC 1.1.1.76). Catalysed by meso-butanediol dehydrogenase / (S,S)-butanediol dehydrogenase / diacetyl reductase: SERRSCBI_09755.
  Pyruvate => Acetyl-CoA. 2 Reduced ferredoxin + Acetyl-CoA + CO2 + 2 H+ <=> 2 Oxidized ferredoxin + Pyruvate + CoA (R01196, EC 1.2.7.1). Catalysed by pyruvate-ferredoxin/flavodoxin oxidoreductase: SERRSCBI_12230.
  Butanal => Butanoyl-CoA. Butanal + CoA + NAD+ <=> Butanoyl-CoA + NADH + H+ (R01172, EC 1.2.1.10). Catalysed by acetaldehyde dehydrogenase / alcohol dehydrogenase: SERRSCBI_12755.
  Crotonoyl-CoA => Butanoyl-CoA. Butanoyl-CoA + NAD+ <=> Crotonoyl-CoA + NADH + H+ (R01171, EC 1.3.1.44). Catalysed by enoyl-[acyl-carrier protein] reductase / trans-2-enoyl-CoA reductase (NAD+): SERRSCBI_09230.
  Crotonoyl-CoA <=> (S)-3-Hydroxybutanoyl-CoA. (S)-3-Hydroxybutanoyl-CoA <=> Crotonoyl-CoA + H2O (R03026, EC 4.2.1.17). Catalysed by enoyl-CoA hydratase: SERRSCBI_14870; 3-hydroxyacyl-CoA dehydrogenase / enoyl-CoA hydratase / 3-hydroxybutyryl-CoA epimerase: fadJ (SERRSCBI_16920); 3-hydroxyacyl-CoA dehydrogenase / enoyl-CoA hydratase / 3-hydroxybutyryl-CoA epimerase / enoyl-CoA isomerase: fadB (SERRSCBI_01170).
  (S)-3-Hydroxybutanoyl-CoA <=> Acetoacetyl-CoA. (S)-3-Hydroxybutanoyl-CoA + NAD+ <=> Acetoacetyl-CoA + NADH + H+ (R01975, EC 1.1.1.35). Catalysed by 3-hydroxyacyl-CoA dehydrogenase / enoyl-CoA hydratase / 3-hydroxybutyryl-CoA epimerase: fadJ; 3-hydroxyacyl-CoA dehydrogenase / enoyl-CoA hydratase / 3-hydroxybutyryl-CoA epimerase / enoyl-CoA isomerase: fadB.
  (S)-3-Hydroxybutanoyl-CoA <=> Acetoacetyl-CoA. (S)-3-Hydroxybutanoyl-CoA + NADP+ <=> Acetoacetyl-CoA + NADPH + H+ (R01976, EC 1.1.1.157). Catalysed by 3-hydroxybutyryl-CoA dehydrogenase: SERRSCBI_02575, SERRSCBI_08565, SERRSCBI_14880.
  (S)-3-Hydroxybutanoyl-CoA <=> (R)-3-Hydroxybutanoyl-CoA (R03276, EC 5.1.2.3). Catalysed by 3-hydroxyacyl-CoA dehydrogenase / enoyl-CoA hydratase / 3-hydroxybutyryl-CoA epimerase: fadJ; 3-hydroxyacyl-CoA dehydrogenase / enoyl-CoA hydratase / 3-hydroxybutyryl-CoA epimerase / enoyl-CoA isomerase: fadB.
  meso-2,3-Butanediol <=> (R)-Acetoin. meso-2,3-Butanediol + NAD+ <=> (R)-Acetoin + NADH + H+ (R10505, EC 1.1.1.-). Catalysed by meso-butanediol dehydrogenase / (S,S)-butanediol dehydrogenase / diacetyl reductase: SERRSCBI_09755.
